inosine-5'-phosphate biosynthesis II in Pseudomonas putida KT2440
Subsystem of RA9 (SystemsBioinformatics/pub-data), a genome-scale metabolic model of Pseudomonas putida KT2440. It holds 4 reactions and 3 genes.

reaction | equation | compartment | EC | gene rule | PMID
SAICARSYN-RXN: phosphoribosylaminoimidazole-succinocarboxamide synthase;phosphoribosylamidoimidazole-succinocarboxamide synthetase | ATP + L-aspartate + 5-amino-1-(5-phospho-D-ribosyl)imidazole-4-carboxylate => ADP + 5'-phosphoribosyl-4-(N-succinocarboxamide)-5-aminoimidazole + H+ + phosphate | system | 6.3.2.6 | PP_1240 | -
AICARSYN-RXN: 5'-phosphoribosyl-4-(N-succinocarboxamide)-5-aminoimidazole lyase;adenylosuccinate lyase;SAICAR lyase | 5'-phosphoribosyl-4-(N-succinocarboxamide)-5-aminoimidazole <=> 5-amino-1-(5-phospho-D-ribosyl)imidazole-4-carboxamide + fumarate | system | 4.3.2.2 | PP_4016 | -
AICARTRANSFORM-RXN: phosphoribosylaminoimidazolecarboxamide formyltransferase;aminoimidazole carboxamide ribonucleotide formyltransferase;AICAR transformylase | 5-amino-1-(5-phospho-D-ribosyl)imidazole-4-carboxamide + FORMYL-THF-GLU-N <=> 5-formamido-1-(5-phospho-D-ribosyl)-imidazole-4-carboxamide + H4PteGlun | system | 2.1.2.3 | PP_4822 | -
IMPCYCLOHYDROLASE-RXN: IMP cyclohydrolase;inosine monophosphate cyclohydrolase | IMP + H2O <=> 5-formamido-1-(5-phospho-D-ribosyl)-imidazole-4-carboxamide | system | 3.5.4.10 | PP_4822 | -